Lipopolysaccharide biosynthesis in Pseudescherichia vulneris
Subsystem of 566.7 (emmamglass/ProbioticsAndWomensHealth), a genome-scale metabolic model of Pseudescherichia vulneris. It holds 21 reactions and 24 genes.
The model file names no subsystems; reactions are grouped by the subsystem or pathway that their identifiers have in BiGG, VMH, KEGG or MetaCyc, so a group may be only a fragment of its pathway.
Identifiers like lef:LJPFL01_2369 are KEGG genes, often of other species, which seem to stand in for this genome's matching genes.

reaction | equation | compartment | EC | gene rule | PMID
2-Dehydro-3-deoxy-D-octonate-8-phosphate | D-Arabinose5-phosphate + H2O + Phosphoenolpyruvate -> Phosphate + 3-Deoxy-D-manno-octulosonate8-phosphate | cytosol | 2.5.1.55, 4.1.2.16 | lef:LJPFL01_2369 | -
3-Deoxy-Manno-Octulosonate-8-Phosphatase | 3-Deoxy-D-manno-octulosonate8-phosphate + H2O -> KDO + Phosphate | cytosol | 3.1.3.45 | era:ERE_05920 or kgo:CEW81_02835 | -
CTP:3-deoxy-D-manno-octulosonate cytidylyltransferase | CTP + KDO -> CMP-KDO + PPi + H+ | cytosol | 2.7.7.38 | ccon:AFK62_07050 | -
Cmp-3-Deoxy-D-Manno-Oct-2-Ulosonate:(Kdo)-Lipid Iva 3-Deoxy-D-Manno-Oct-2-Ulosonate Transferase | CMP-KDO + KDO-lipid IV(A) <-> kdo2-lipid iva + CMP + H+ | cytosol | 2.4.99.13 | stm:STM3724 or hhl:Halha_2401 or hor:Hore_18890 | -
LAUROYLACYLTRAN-RXN | Dodecanoyl-ACP + kdo2-lipid iva <-> Lauroyl-KDO2-lipid IV(A) + ACP | cytosol | 2.3.1.-, 2.3.1.241 | sfw:WN53_19115 or sfv:SFV_1077 | -
Endotoxin Synthesis (myristoyl transferase) | kdo2-lipid a + ACP <-> Lauroyl-KDO2-lipid IV(A) + Myristoyl-ACP | cytosol | 2.3.1.- | btrh:F543_17070 or krd:A3780_13775 | -
(3R)-3-Hydroxymyristoyl-[Acyl-Carrier Protein]:Udp-3-O-[(3R)-3-Hydroxymyristoyl]-Alpha-D-Glucosamine N-Acetyltransferase | UDP-2,3-bis(3-hydroxytetradecanoyl)glucosamine + ACP <-> UDP-3-O-(beta-hydroxymyristoyl)-D-glucosamine + HMA | cytosol | 2.3.1.191 | kpk:A593_15375 | -
LpxC deacetylase | H2O + UDP-3-O-(beta-hydroxymyristoyl)-N-acetylglucosamine <-> Acetate + UDP-3-O-(beta-hydroxymyristoyl)-D-glucosamine | cytosol | 3.5.1.108 | cko:CKO_03279 | -
(R)-3-Hydroxytetradecanoly-[Acyl-Carrier-Protein]:Udp-N-Acetyl-Glucosamine 3-O-(3-Hydroxytetradecanoyl)Transferase | UDP-N-acetylglucosamine + H+ + HMA <-> UDP-3-O-(beta-hydroxymyristoyl)-N-acetylglucosamine + ACP | cytosol | 2.3.1.129 | pge:LG71_24170 | -
Cmp-3-Deoxy-D-Manno-Oct-2-Ulosonate:Lipid Iva 3-Deoxy-D-Manno-Oct-2-Ulosonate Transferase | CMP-KDO + Lipid IV(A) <-> KDO-lipid IV(A) + CMP + H+ | cytosol | 2.4.99.12 | stm:STM3724 or hhl:Halha_2401 or hor:Hore_18890 | -
Atp:(Kdo)-Lipid Iva 3-Deoxy-Alpha-D-Manno-Oct-2-Ulopyranose 4-Phosphotransferase | ATP + KDO-lipid IV(A) <-> 4-O-Phospho-alpha-Kdo-(2->6)-lipid IVA + ADP + H+ | cytosol | 2.7.1.166 | kst:KSMBR1_3933 | -
sedoheptulose 7-phosphate isomerase | Sedoheptulose7-phosphate <-> D-Glycero-D-manno-heptose7-phosphate | cytosol | 5.3.1.28 | csk:ES15_3116 or adi:B5T_03502 | -
D-glycero-D-manno-heptose 7-phosphate kinase | D-Glycero-D-manno-heptose7-phosphate + ATP <-> D-Glycero-D-manno-heptose1-7-bisphosphate + ADP + H+ | cytosol | 2.7.1.167 | enc:ECL_04378 | -
D-Glycero-Beta-D-Manno-Heptose 1,7-Bisphosphate 7-Phosphohydrolase | H2O + D-Glycero-D-manno-heptose1-7-bisphosphate <-> Phosphate + D-Glycero-D-manno-heptose1-phosphate | cytosol | 3.1.3.82 | eae:EAE_11800 | -
D-glycero-D-manno-hepose 1-phosphate adenyltransferase | D-Glycero-D-manno-heptose1-phosphate + ATP -> ADP-D-glycero-D-manno-heptose + PPi | cytosol | 2.7.7.70 | enc:ECL_04378 | -
ADP-D-glycero-D-manno-heptose 6-epimerase | ADP-D-glycero-D-manno-heptose <-> ADP-L-glycero-D-manno-heptose | cytosol | 5.1.3.20 | ebf:D782_0105 | -
D-glycero-alpha-D-manno-heptose 7-phosphate aldose-ketose-isomerase | Sedoheptulose7-phosphate <-> (5R)-5-[(1R)-1-hydroxy-2-(phosphonatooxy)ethyl]-alpha-D-lyxopyranose | cytosol | 5.3.1.28 | csk:ES15_3116 or adi:B5T_03502 | -
D-Glycero-Alpha-D-Manno-Heptose 1,7-Bisphosphate 7-Phosphohydrolase | (5R)-5-[(1R)-1-hydroxy-2-(phosphonatooxy)ethyl]-1-O-phosphonato-alpha-D-lyxopyranose + H2O <-> 1-O-phosphonato-D-glycero-alpha-D-manno-heptopyranose + Phosphate | cytosol | 3.1.3.83 | eae:EAE_11800 | -
Udp-2,3-Bis[(3R)-3-Hydroxymyristoyl]-Alpha-D-Glucosamine 2,3-Bis[(3R)-3-Hydroxymyristoyl]-Beta-D-Glucosaminyl 1-Phosphate Phosphohydrolase | UDP-2,3-bis(3-hydroxytetradecanoyl)glucosamine + H2O -> Lipid X + 2 H+ + UMP | cytosol | 3.6.1.54 | - | -
Udp-2,3-Bis(3-Hydroxytetradecanoyl)Glucosamine:2,3-Bis-(3-Hydroxytetradecanoyl)-Alpha-D-Glucosaminyl-1-Phosphate 2,3-Bis(3-Hydroxytetradecanoyl)-Glucosaminyltransferase | Lipid X + UDP-2,3-bis(3-hydroxytetradecanoyl)glucosamine <-> Lipid A disaccharide + UDP | cytosol | 2.4.1.182 | bacc:BRDCF_p905 or lef:LJPFL01_0809 | -
Lipid-A 4'-Kinase | Lipid A disaccharide + ATP <-> Lipid IV(A) + ADP + H+ | cytosol | 2.7.1.130 | net:Neut_2110 or enr:H650_23400 | -